Pathway: Phosphonate and phosphinate metabolism - Pseudomonas sp. ML2-2023-3
KEGG pathway psml00440
Organism: Pseudomonas sp. ML2-2023-3 (Prokaryotes > Bacteria > other Gammaproteobacteria > Pseudomonas)
Projected from a reference pathway through KEGG orthologs, so not all of it need apply to this organism.
Only part of this genome's gene assignments is listed here.
Class: Metabolism > Metabolism of other amino acids

Natural products containing carbon-phosphorous bonds, so-called C-P compounds, are derivatives of phosphonate and phosphinate with substitution of alkyl group for hydrogen of phosphorus-hydrogen bonds. C-P compounds have been found in many organisms, but only protists and bacteria, mostly Actinobacteria, have biosynthetic capacity. A common reaction in the biosynthetic pathway is C-P bond forming reaction from phosphoenolpyruvate (PEP) to phosphonopyruvate (PnPy) catalyzed by PEP phosphomutase. 2-Aminoethylphosphonate (AEP) is the most abundant C-P compound in the natural world. AEP derivatives include phosphonoprotein, phosphonoglycan, and phosphonolipid. Other known C-P compounds are bioactive substances used in medicine (antibiotics) and agriculture (herbicide) such as fosfomycin, FR-33289, rhizocticin, and bialaphos.

## Reactions
- Phosphonoacetaldehyde => Acetaldehyde. Phosphonoacetaldehyde + H2O <=> Acetaldehyde + Orthophosphate (R00747, EC 3.11.1.1). Catalysed by phosphonoacetaldehyde hydrolase: phnX (V6P94_20625).
